One subsystem of KBase model GCF_000007045.1, a genome-scale metabolic model of Streptococcus pneumoniae R6: 20 reactions and 8 genes.
The model file names no subsystems; reactions are grouped by the subsystem or pathway that their identifiers have in BiGG, VMH, KEGG or MetaCyc, so a group may be only a fragment of its pathway.

1. biotin-carboxyl-carrier-protein:carbon-dioxide ligase (ADP-forming), EC 6.3.4.14
   ATP + H2CO3 + Holo-[carboxylase] <-> ADP + Phosphate + H+ + Carboxybiotin-carboxyl-carrier protein  (cytosol)
   Genes: spr0383 and spr1715 and spr0385

2. [Acyl-carrier-protein] acetyltransferase
   CoA + H+ + hexadecanoyl-acp <-> Palmitoyl-CoA + ACP  (cytosol)
   Genes: spr0380

3. Malonyl-CoA:[acyl-carrier-protein] S-malonyltransferase, EC 2.3.1.39, 2.3.1.85, 2.3.1.86
   H+ + Malonyl-CoA + ACP <-> CoA + Malonyl-acyl-carrierprotein-  (cytosol)
   Genes: spr0380

4. butyryl-[acyl-carrier protein]:malonyl-[acyl-carrier-protein] C-acyltransferase (decarboxylating), EC 2.3.1.179, 2.3.1.180, 2.3.1.41
   Butyryl-ACP + Malonyl-acyl-carrierprotein- -> CO2 + 3-Oxohexanoyl-[acp] + ACP  (cytosol)
   Genes: spr0377 and spr0382

5. (3R)-3-Hydroxyhexanoyl-[acyl-carrier-protein]:NADP+ oxidoreductase, EC 1.1.1.100, 2.3.1.85, 2.3.1.86
   NADP + D-3-Hydroxyhexanoyl-[acp] <-> NADPH + 3-Oxohexanoyl-[acp]  (cytosol)
   Genes: spr0381

6. acetyl-CoA:[acyl-carrier-protein] S-acetyltransferase, EC 2.3.1.179, 2.3.1.180, 2.3.1.38
   Acetyl-CoA + ACP <-> CoA + Acetyl-ACP  (cytosol)
   Genes: spr0377 and spr0382

7. Acyl-[acyl-carrier-protein]:malonyl-[acyl-carrier-protein] C-acyltransferase (decarboxylating), EC 2.3.1.179, 2.3.1.180, 2.3.1.41
   Malonyl-acyl-carrierprotein- + Acetyl-ACP -> CO2 + Acetoacetyl-ACP + ACP  (cytosol)
   Genes: spr0377 and spr0382

8. (3R)-3-Hydroxybutanoyl-[acyl-carrier protein]:NADP+ oxidoreductase, EC 1.1.1.100, 2.3.1.85, 2.3.1.86
   NADP + (R)-3-Hydroxybutanoyl-[acyl-carrier protein] <-> NADPH + Acetoacetyl-ACP  (cytosol)
   Genes: spr0381

9. hexanoyl-[acyl-carrier protein]:malonyl-[acyl-carrier-protein] C-acyltransferase (decarboxylating), EC 2.3.1.179, 2.3.1.180, 2.3.1.41
   H+ + Hexanoyl-ACP + Malonyl-acyl-carrierprotein- -> CO2 + 3-oxooctanoyl-acp + ACP  (cytosol)
   Genes: spr0377 and spr0382

10. (3R)-3-Hydroxyoctanoyl-[acyl-carrier-protein]:NADP+ oxidoreductase, EC 1.1.1.100, 2.3.1.85, 2.3.1.86
   NADP + (R)-3-Hydroxyoctanoyl-[acyl-carrier protein] <-> NADPH + H+ + 3-oxooctanoyl-acp  (cytosol)
   Genes: spr0381

11. Decanoyl-[acyl-carrier protein]:malonyl-[acyl-carrier-protein] C-acyltransferase (decarboxylating), EC 2.3.1.179, 2.3.1.180, 2.3.1.41
   Decanoyl-ACP + Malonyl-acyl-carrierprotein- -> CO2 + 3-oxododecanoyl-acp + ACP  (cytosol)
   Genes: spr0377 and spr0382

12. (3R)-3-Hydroxydodecanoyl-[acyl-carrier-protein]:NADP+ oxidoreductase, EC 1.1.1.100, 2.3.1.85, 2.3.1.86
   NADP + D-3-Hydroxydodecanoyl-[acp] <-> NADPH + 3-oxododecanoyl-acp  (cytosol)
   Genes: spr0381

13. dodecanoyl-[acyl-carrier-protein]:malonyl-[acyl-carrier-protein] C-acyltransferase (decarboxylating), EC 2.3.1.179, 2.3.1.180, 2.3.1.41
   Dodecanoyl-ACP + Malonyl-acyl-carrierprotein- -> CO2 + 3-oxotetradecanoyl-acp + ACP  (cytosol)
   Genes: spr0377 and spr0382

14. (3R)-3-Hydroxytetradecanoyl-[acyl-carrier-protein]:NADP+ oxidoreductase, EC 1.1.1.100, 2.3.1.85, 2.3.1.86
   NADP + HMA <-> NADPH + 3-oxotetradecanoyl-acp  (cytosol)
   Genes: spr0381

15. Tetradecanoyl-[acyl-carrier protein]:malonyl-[acyl-carrier-protein] C-acyltransferase (decarboxylating), EC 2.3.1.179, 2.3.1.180, 2.3.1.41
   Myristoyl-ACP + Malonyl-acyl-carrierprotein- -> CO2 + 3-oxohexadecanoyl-acp + ACP  (cytosol)
   Genes: spr0377 and spr0382

16. (3R)-3-Hydroxypalmitoyl-[acyl-carrier-protein]:NADP+ oxidoreductase, EC 1.1.1.100, 2.3.1.85, 2.3.1.86
   NADP + R-3-hydroxypalmitoyl-acyl-carrierprotein- <-> NADPH + 3-oxohexadecanoyl-acp  (cytosol)
   Genes: spr0381

17. Octanoyl-[acyl-carrier protein]:malonyl-[acyl-carrier-protein] C-acyltransferase (decarboxylating), EC 2.3.1.179, 2.3.1.180, 2.3.1.41
   Octanoyl-ACP + Malonyl-acyl-carrierprotein- -> CO2 + 3-oxodecanoyl-acp + ACP  (cytosol)
   Genes: spr0377 and spr0382

18. (3R)-3-Hydroxydecanoyl-[acyl-carrier-protein]:NADP+ oxidoreductase, EC 1.1.1.100, 2.3.1.85, 2.3.1.86
   NADP + (R)-3-Hydroxydecanoyl-[acyl-carrier protein] <-> NADPH + H+ + 3-oxodecanoyl-acp  (cytosol)
   Genes: spr0381

19. fatty-acid--CoA ligase (hexadecenoate), peroxisomal
   ATP + CoA + hexadecenoate -> PPi + AMP + Hexadecenoyl-CoA  (cytosol)
   Genes: spr0966

20. Palmitate:CoA ligase (AMP-forming), EC 6.2.1.3
   ATP + CoA + Palmitate -> PPi + AMP + H+ + Palmitoyl-CoA  (cytosol)
   Genes: spr0966

Genes: spr0377, spr0382, spr0383, spr1715, spr0385, spr0380, spr0381, spr0966

Subsystem: Fatty acid biosynthesis